Streptomycin biosynthesis in an organism or community that the file does not name
Subsystem of iMG746.kb.fix (nidhi112000/iMG746), a genome-scale metabolic model of an organism or community that the file does not name. It holds 7 reactions and 10 genes.
The model file names no subsystems; reactions are grouped by the subsystem or pathway that their identifiers have in BiGG, VMH, KEGG or MetaCyc, so a group may be only a fragment of its pathway.

- TTP + Glucose-1-phosphate + H+ => dTDPglucose + PPi in the cytosol. dTTP:alpha-D-glucose-1-phosphate thymidylyltransferase (EC 2.7.7.24), encoded by MBAR_RS01325 and MBAR_RS10740.
- dTDPglucose => dTDP-4-oxo-6-deoxy-D-glucose + H2O in the cytosol. dTDPglucose 4,6-hydro-lyase (EC 4.2.1.46), encoded by MBAR_RS00280 and MBAR_RS01315.
- dTDP-4-oxo-6-deoxy-D-glucose => dTDP-4-oxo-L-rhamnose in the cytosol. dTDP-4-dehydro-6-deoxy-D-glucose 3,5-epimerase (EC 5.1.3.13), encoded by MBAR_RS01310 and MBAR_RS10020.
- dTDP-4-oxo-L-rhamnose + H+ + NADPH => dTDP-rhamnose + NADP in the cytosol. dTDP-4-dehydrorhamnose reductase (EC 1.1.1.133), encoded by MBAR_RS01320.
- D-glucose-6-phosphate <=> Inositol 3-phosphate in the cytosol. 1D-myo-inositol-3-phosphate lyase (isomerizing) (EC 5.5.1.4), encoded by MBAR_RS05600.
- H2O + Inositol 3-phosphate => L-Inositol + Phosphate in the cytosol. 1D-myo-Inositol 3-phosphate phosphohydrolase (EC 3.1.3.25), encoded by MBAR_RS11620.
- L-Inositol + NAD => 2-Inosose + H+ + NADH in the cytosol. myo-Inositol:NAD+ 2-oxidoreductase (EC 1.1.1.18), encoded by MBAR_RS06090.

Genes: MBAR_RS01320, MBAR_RS01325, MBAR_RS10740, MBAR_RS05600, MBAR_RS11620, MBAR_RS01310, MBAR_RS10020, MBAR_RS00280, MBAR_RS01315, MBAR_RS06090